Pathway: Degradation of flavonoids - Rickettsia bellii OSU 85-389
KEGG pathway rbo00946
Organism: Rickettsia bellii OSU 85-389 (Prokaryotes > Bacteria > Alphaproteobacteria > Rickettsia)
Derived from the reference map by orthology, which does not show that the pathway is active here.
Class: Metabolism > Biosynthesis of other secondary metabolites

[Reactions]
Daidzin => Daidzein. Daidzin + H2O <=> Daidzein + beta-D-Glucose (R13051, EC 3.2.1.21). Catalysed by beta-glucosidase: A1I_06960.
Genistin => Genistein. Genistin + H2O <=> Genistein + beta-D-Glucose (R13052, EC 3.2.1.21). Catalysed by beta-glucosidase: A1I_06960.
Isoquercitrin => Quercetin. Isoquercitrin + H2O <=> Quercetin + beta-D-Glucose (R13065, EC 3.2.1.21). Catalysed by beta-glucosidase: A1I_06960.
Naringenin 7-O-beta-D-glucoside => Naringenin. Naringenin 7-O-beta-D-glucoside + H2O <=> Naringenin + beta-D-Glucose (R13081, EC 3.2.1.21). Catalysed by beta-glucosidase: A1I_06960.
